Galactose metabolism in Saccharomyces cerevisiae S288C
Subsystem of yeast_model (ImNotaGit/MTA), a genome-scale metabolic model of Saccharomyces cerevisiae S288C. It holds 13 reactions and 12 genes.

reaction | equation | compartment | EC | gene rule | PMID
DGGH: Alpha D glucoside glucohydrase | D-Gal-alpha-1-6D-Glucose + H2O => D-Galactose + D-Glucose | cytosol | 3.2.1.20, 3.2.1.22 | IMA4 [YJL221C] | -
EPMGH: Epimelibiose galactohydrolase | Epimelibiose + H2O <=> D-Galactose + D-Mannose | cytosol | 3.2.1.22 | YBR184W | -
GALIGH: 1 alpha D Galactosyl myo inositol galactohydrolase | 1-alpha-D-Galactosyl-myo-inositol + H2O <=> D-Galactose + myo-Inositol | cytosol | 3.2.1.22 | YBR184W | -
GALK | ATP + D-Galactose => ADP + alpha-D-Galactose-1-phosphate + H | cytosol | - | GAL1 [YBR020W] | -
GALT: Galactose 1 phosphate uridylyltransferase | alpha-D-Galactose-1-phosphate + H + UTP <=> Diphosphate + UDPgalactose | cytosol | 2.7.7.10, 2.7.7.64 | GAL7 [YBR018C] | -
UDPG4E: UDPglucose 4-epimerase | UDPglucose <=> UDPgalactose | cytosol | 5.1.3.2 | GAL10 [YBR019C] | -
UGLT: UDPglucose--hexose-1-phosphate uridylyltransferase | alpha-D-Galactose-1-phosphate + UDPglucose <=> D-Glucose-1-phosphate + UDPgalactose | cytosol | 2.7.7.12 | GAL7 [YBR018C] | -
GALU | D-Glucose-1-phosphate + H + UTP <=> Diphosphate + UDPglucose | cytosol | - | UGP1 [YKL035W] or YHL012W | -
GGLGH: Galactosylglycerol galactohydrolase | Galactosylglycerol + H2O <=> D-Galactose + Glycerol | cytosol | 3.2.1.22 | YBR184W | -
MELTGH: Melibiitol galactohydrolase | H2O + melibiitol <=> D-Galactose + D-Sorbitol | cytosol | 3.2.1.22 | YBR184W | -
GALS3: A-galactosidase (melibiose) | H2O + Melibiose => D-Galactose + D-Glucose | cytosol | 3.2.1.22 | YBR184W | -
MALT: Alpha glucosidase | H2O + Maltose => 2 D-Glucose | cytosol | 3.2.1.20 | MAL32 [YBR299W] or MAL12 [YGR292W] or IMA4 [YJL221C] or IMA1 [YGR287C] or IMA3 [YIL172C] or IMA5 [YJL216C] | -
RAFGH: Raffinose galactohydrolase | H2O + Raffinose => D-Galactose + Sucrose | cytosol | 3.2.1, 3.2.1.22 | YBR184W | -

Genes: IMA4, YBR184W, GAL1, GAL7, UGP1, YHL012W, MAL32, MAL12, IMA1, IMA3, IMA5, GAL10